One subsystem of B_bin.31 (SizheQiu/OralMicroIX), a genome-scale metabolic model of an organism or community that the file does not name: 13 reactions and 14 genes.
The model file names no subsystems; reactions are grouped by the subsystem or pathway that their identifiers have in BiGG, VMH, KEGG or MetaCyc, so a group may be only a fragment of its pathway.

1. Glucose 6-phosphate dehydrogenase, EC 1.1.1.363, 1.1.1.49
   D-Glucose 6-phosphate + NADP+ <-> 6-phospho-D-glucono-1,5-lactone + H+ + NADPH  (cytosol)
   Genes: k141_110499_length_10023_cov_10_4945_2

2. 6-phosphogluconolactonase, EC 3.1.1.31
   6-phospho-D-glucono-1,5-lactone + H2O -> 6-Phospho-D-gluconate + H+  (cytosol)
   Genes: k141_241912_length_8538_cov_16_9581_9 or k141_303232_length_13073_cov_10_8251_3

3. Phosphogluconate dehydrogenase, EC 1.1.1.351, 1.1.1.44
   6-Phospho-D-gluconate + NADP+ -> CO2 + NADPH + D-Ribulose 5-phosphate  (cytosol)
   Genes: k141_1382306_length_3374_cov_10_0838_3

4. Ribulose 5-phosphate 3-epimerase, EC 5.1.3.1
   D-Ribulose 5-phosphate <-> D-Xylulose 5-phosphate  (cytosol)
   Genes: k141_1871486_length_15678_cov_13_6538_10

5. Transketolase, EC 2.2.1.1
   Alpha-D-Ribose 5-phosphate + D-Xylulose 5-phosphate <-> Glyceraldehyde 3-phosphate + Sedoheptulose 7-phosphate  (cytosol)
   Genes: k141_536224_length_9961_cov_13_0000_2 or k141_536224_length_9961_cov_13_0000_3 or k141_966876_length_3713_cov_12_7850_2

6. Transaldolase, EC 2.2.1.2
   Glyceraldehyde 3-phosphate + Sedoheptulose 7-phosphate <-> D-Erythrose 4-phosphate + D-Fructose 6-phosphate  (cytosol)
   Genes: k141_38759_length_19684_cov_13_4243_7

7. Sedoheptulose 1,7-bisphosphate D-glyceraldehyde-3-phosphate-lyase, EC 4.1.2.13
   Sedoheptulose 1,7-bisphosphate <-> Dihydroxyacetone phosphate + D-Erythrose 4-phosphate  (cytosol)
   Genes: k141_1445509_length_4988_cov_10_7120_3

8. Transketolase, EC 2.2.1.1
   D-Erythrose 4-phosphate + D-Xylulose 5-phosphate <-> D-Fructose 6-phosphate + Glyceraldehyde 3-phosphate  (cytosol)
   Genes: k141_536224_length_9961_cov_13_0000_2 or k141_536224_length_9961_cov_13_0000_3 or k141_966876_length_3713_cov_12_7850_2

9. Phosphofructokinase (s7p), EC 2.7.1.11
   ATP + Sedoheptulose 7-phosphate -> ADP + H+ + Sedoheptulose 1,7-bisphosphate  (cytosol)
   Genes: k141_1206282_length_1061_cov_6_4022_1

10. Sedoheptulose-bisphosphatase, EC 3.1.3.11, 3.1.3.37
   H2O + Sedoheptulose 1,7-bisphosphate -> Phosphate + Sedoheptulose 7-phosphate  (cytosol)
   Genes: k141_3117866_length_6125_cov_8_8294_6

11. Ribose-5-phosphate isomerase, EC 5.3.1.6
   Alpha-D-Ribose 5-phosphate <-> D-Ribulose 5-phosphate  (cytosol)
   Genes: k141_3015454_length_8793_cov_12_8004_1

12. Glucose 6 phosphate isomerase, EC 5.1.3.15, 5.3.1.9
   D-Glucose 6-phosphate <-> Beta D glucose 6 phosphate  (cytosol)
   Genes: k141_715_length_12961_cov_15_5677_3

13. Beta-D-Glucose-6-phosphate NADP+ 1-oxoreductase, EC 1.1.1.363, 1.1.1.49
   Beta D glucose 6 phosphate + NADP+ -> 6-phospho-D-glucono-1,5-lactone + H+ + NADPH  (cytosol)
   Genes: k141_110499_length_10023_cov_10_4945_2

Genes: k141_1445509_length_4988_cov_10_7120_3, k141_110499_length_10023_cov_10_4945_2, k141_715_length_12961_cov_15_5677_3, k141_1382306_length_3374_cov_10_0838_3, k141_1206282_length_1061_cov_6_4022_1, k141_241912_length_8538_cov_16_9581_9, k141_303232_length_13073_cov_10_8251_3, k141_1871486_length_15678_cov_13_6538_10, k141_3015454_length_8793_cov_12_8004_1, k141_3117866_length_6125_cov_8_8294_6, k141_38759_length_19684_cov_13_4243_7, k141_536224_length_9961_cov_13_0000_2, k141_536224_length_9961_cov_13_0000_3, k141_966876_length_3713_cov_12_7850_2

Subsystem: Pentose phosphate pathway